Butanoate metabolism - Staphylococcus aureus subsp. aureus JH1 (MRSA/VSSA)
KEGG pathway sah00650
Organism: Staphylococcus aureus subsp. aureus JH1 (MRSA/VSSA) (Prokaryotes > Bacteria > Bacilli > Staphylococcus)
Projected from a reference pathway through KEGG orthologs, so not all of it need apply to this organism.
Class: Metabolism > Carbohydrate metabolism

## Reactions
* Acetyl-CoA <=> Acetoacetyl-CoA. 2 Acetyl-CoA <=> CoA + Acetoacetyl-CoA (R00238, EC 2.3.1.9). Catalysed by acetyl-CoA C-acetyltransferase: SaurJH1_0412, SaurJH1_0613.
* Acetoacetyl-CoA + Acetyl-CoA => (S)-3-Hydroxy-3-methylglutaryl-CoA. (S)-3-Hydroxy-3-methylglutaryl-CoA + CoA <=> Acetyl-CoA + H2O + Acetoacetyl-CoA (R01978, EC 2.3.3.10). Catalysed by hydroxymethylglutaryl-CoA synthase: SaurJH1_2622.
* 4-Aminobutanoate <=> Succinate semialdehyde. 4-Aminobutanoate + 2-Oxoglutarate <=> Succinate semialdehyde + L-Glutamate (R01648, EC 2.6.1.19). Catalysed by 4-aminobutyrate aminotransferase: SaurJH1_2680.
* Succinate <=> Fumarate. Quinone + Succinate <=> Hydroquinone + Fumarate (R02164, EC 1.3.5.1). Catalysed by succinate dehydrogenase flavoprotein subunit: SaurJH1_1229; succinate dehydrogenase iron-sulfur subunit: SaurJH1_1230; succinate dehydrogenase cytochrome b subunit: SaurJH1_1228.
* Pyruvate => Acetyl-CoA. Acetyl-CoA + Formate <=> CoA + Pyruvate (R00212, EC 2.3.1.54). Catalysed by formate C-acetyltransferase: SaurJH1_0216.
* Pyruvate => (S)-2-Acetolactate. (S)-2-Acetolactate + CO2 <=> 2 Pyruvate (R00226, EC 2.2.1.6). Catalysed by acetolactate synthase I/II/III large subunit: SaurJH1_2128, SaurJH1_2276; acetolactate synthase I/III small subunit: SaurJH1_2129.
* (S)-2-Acetolactate => (R)-Acetoin. (S)-2-Acetolactate <=> (R)-Acetoin + CO2 (R02948, EC 4.1.1.5). Catalysed by acetolactate decarboxylase: SaurJH1_2677, SaurJH1_2275.
* (R)-Acetoin <=> (R,R)-Butane-2,3-diol. (R,R)-Butane-2,3-diol + NAD+ <=> (R)-Acetoin + NADH + H+ (R02946, EC 1.1.1.4). Catalysed by meso-butanediol dehydrogenase / (S,S)-butanediol dehydrogenase / diacetyl reductase: SaurJH1_0117.
* Diacetyl => (R)-Acetoin. (R)-Acetoin + NAD+ <=> Diacetyl + NADH + H+ (R02855, EC 1.1.1.303). Catalysed by meso-butanediol dehydrogenase / (S,S)-butanediol dehydrogenase / diacetyl reductase: SaurJH1_0117.
* Diacetyl => (S)-Acetoin. Diacetyl + NADH + H+ <=> (S)-Acetoin + NAD+ (R09078, EC 1.1.1.304). Catalysed by meso-butanediol dehydrogenase / (S,S)-butanediol dehydrogenase / diacetyl reductase: SaurJH1_0117; meso-butanediol dehydrogenase / (S,S)-butanediol dehydrogenase / diacetyl reductase: SaurJH1_2549.
* (S)-Acetoin <=> (S,S)-Butane-2,3-diol. (S,S)-Butane-2,3-diol + NAD+ <=> (S)-Acetoin + NADH + H+ (R03707, EC 1.1.1.76). Catalysed by meso-butanediol dehydrogenase / (S,S)-butanediol dehydrogenase / diacetyl reductase: SaurJH1_0117; meso-butanediol dehydrogenase / (S,S)-butanediol dehydrogenase / diacetyl reductase: SaurJH1_2549.
* Pyruvate => Acetyl-CoA. 2 Reduced ferredoxin + Acetyl-CoA + CO2 + 2 H+ <=> 2 Oxidized ferredoxin + Pyruvate + CoA (R01196, EC 1.2.7.11). Catalysed by 2-oxoglutarate/2-oxoacid ferredoxin oxidoreductase subunit alpha: SaurJH1_1375; 2-oxoglutarate/2-oxoacid ferredoxin oxidoreductase subunit beta: SaurJH1_1376.
* Butanal => Butanoyl-CoA. Butanal + CoA + NAD+ <=> Butanoyl-CoA + NADH + H+ (R01172, EC 1.2.1.10). Catalysed by acetaldehyde dehydrogenase / alcohol dehydrogenase: SaurJH1_0139.
* (S)-3-Hydroxybutanoyl-CoA <=> Acetoacetyl-CoA. (S)-3-Hydroxybutanoyl-CoA + NAD+ <=> Acetoacetyl-CoA + NADH + H+ (R01975, EC 1.1.1.35). Catalysed by 3-hydroxyacyl-CoA dehydrogenase: SaurJH1_0222.
* meso-2,3-Butanediol <=> (R)-Acetoin. meso-2,3-Butanediol + NAD+ <=> (R)-Acetoin + NADH + H+ (R10505, EC 1.1.1.-). Catalysed by meso-butanediol dehydrogenase / (S,S)-butanediol dehydrogenase / diacetyl reductase: SaurJH1_0117; meso-butanediol dehydrogenase / (S,S)-butanediol dehydrogenase / diacetyl reductase: SaurJH1_2549.
